Cardiolipin Biosynthesis CL(14:0/a-17:0/i-18:0/25:0) (PW204547)

Organism: Homo sapiens
Category: Metabolic

Summary
Cardiolipin (CL) is an important component of the inner mitochondrial membrane where it constitutes about 20% of the total lipid composition. It is essential for the optimal function of numerous enzymes that are involved in mitochondrial energy metabolism (Wikipedia). Cardiolipin biosynthesis occurs mainly in the mitochondria, but there also exists an alternative synthesis route for CDP-diacylglycerol that takes place in the endoplasmic reticulum. This second route may supplement this pathway. All membrane-localized enzymes are coloured dark green in the image. First, dihydroxyacetone phosphate (or glycerone phosphate) from glycolysis is used by the cytosolic enzyme glycerol-3-phosphate dehydrogenase [NAD(+)] to synthesize sn-glycerol 3-phosphate. Second, the mitochondrial outer membrane enzyme glycerol-3-phosphate acyltransferase esterifies an acyl-group to the sn-1 position of sn-glycerol 3-phosphate to form 1-acyl-sn-glycerol 3-phosphate (lysophosphatidic acid or LPA). Third, the enzyme 1-acyl-sn-glycerol-3-phosphate acyltransferase converts LPA into phosphatidic acid (PA or 1,2-diacyl-sn-glycerol 3-phosphate) by esterifying an acyl-group to the sn-2 position of the glycerol backbone. PA is then transferred to the inner mitochondrial membrane to continue cardiolipin synthesis. Fourth, magnesium-dependent phosphatidate cytidylyltransferase catalyzes the conversion of PA into CDP-diacylglycerol. Fifth, CDP-diacylglycerol--glycerol-3-phosphate 3-phosphatidyltransferase synthesizes phosphatidylglycerophosphate (PGP). Sixth, phosphatidylglycerophosphatase and protein-tyrosine phosphatase dephosphorylates PGP to form phosphatidylglycerol (PG). Last, cardiolipin synthase catalyzes the synthesis of cardiolipin by transferring a phosphatidyl group from a second CDP-diacylglycerol to PG. It requires a divalent metal cation cofactor.

References
PMID 16678169, PMID 21173190, PMID 22409430, PMID 18238778